salmonella.xml.me (danielhyduke/cobrapy): Glycine and Serine Metabolism
Organism: Salmonella enterica subsp. enterica serovar Typhimurium str. LT2
13 reactions and 15 genes.

1. D serine dehydrogenase (DSERDHr)
   Nicotinamide-adenine-dinucleotide-phosphate + D-Serine <=> 2-Aminomalonate-semialdehyde + H + Nicotinamide-adenine-dinucleotide-phosphate--reduced  (cytoplasm)
   Genes: ydfG

2. L serine dehydrogenase (LSERDHr), EC 1.1.1.276
   Nicotinamide-adenine-dinucleotide-phosphate + L-Serine <=> 2-Aminomalonate-semialdehyde + H + Nicotinamide-adenine-dinucleotide-phosphate--reduced  (cytoplasm)
   Genes: ydfG

3. glycerate kinase (GLYCK2), EC 2.7.1.165, 2.7.1.31
   R-Glycerate + ATP => D-Glycerate-2-phosphate + ADP + H  (cytoplasm)
   Genes: garK

4. N methyltryptophan oxidase (MTRPOX), EC 1.5.3.2
   N-Methyltryptophan + O2 + H2O => Hydrogen-peroxide + L-Tryptophan + Formaldehyde  (cytoplasm)
   Genes: solA

5. phosphoglycerate dehydrogenase (PGCD), EC 1.1.1.95
   Nicotinamide-adenine-dinucleotide + 3-Phospho-D-glycerate => 3-Phosphohydroxypyruvate + Nicotinamide-adenine-dinucleotide--reduced + H  (cytoplasm)
   Genes: serA

6. phosphoserine transaminase (PSERT), EC 2.6.1.52
   3-Phosphohydroxypyruvate + L-Glutamate => O-Phospho-L-serine + 2-Oxoglutarate  (cytoplasm)
   Genes: serC

7. phosphoserine phosphatase L serine (PSP_L), EC 3.1.3.3
   O-Phospho-L-serine + H2O => L-Serine + Phosphate  (cytoplasm)
   Genes: serB

8. glycine hydroxymethyltransferase reversible (GHMT2r), EC 2.1.2.1
   5-6-7-8-Tetrahydrofolate + L-Serine <=> H2O + 5-10-Methylenetetrahydrofolate + Glycine  (cytoplasm)
   Genes: glyA

9. glycine C acetyltransferase (GLYAT), EC 2.3.1.29, 2.3.1.37
   Glycine + Acetyl-CoA <=> Coenzyme-A + L-2-Amino-3-oxobutanoate  (cytoplasm)
   Genes: kbl

10. L serine deaminase (SERD_L), EC 4.3.1.15, 4.3.1.17, 4.3.1.19
   L-Serine => Ammonium + Pyruvate  (cytoplasm)
   Genes: tdcG or sdaA or sdaB or STM2196

11. phospho L serine phosphatase periplasmic (PSP_Lpp), EC 3.1.3.3
   H2O + O-Phospho-L-serine => L-Serine + Phosphate  (periplasm)
   Genes: aphA

12. D serine deaminase (SERD_D), EC 4.3.1.18
   D-Serine => Pyruvate + Ammonium  (cytoplasm)
   Genes: dsdA

13. L threonine dehydrogenase (THRD), EC 1.1.1.103
   L-Threonine + Nicotinamide-adenine-dinucleotide => L-2-Amino-3-oxobutanoate + Nicotinamide-adenine-dinucleotide--reduced + H  (cytoplasm)
   Genes: tdh

Genes: ydfG, glyA, kbl, garK, solA, serA, serC, serB, aphA, dsdA, tdh, tdcG, sdaA, sdaB, STM2196